One subsystem of The Consensus Genome-Scale Metabolic Model of Yeast (hongzhonglu/digital_cell_course), a genome-scale metabolic model of Saccharomyces cerevisiae S288C: 21 reactions and 23 genes.

1. alanyl-tRNA synthetase, EC 6.1.1.7
   ATP + L-alanine + tRNA(Ala) -> Ala-tRNA(Ala) + AMP + diphosphate  (cytoplasm)
   Genes: ALA1
   Evidence: PMID 7761427

2. arginyl-tRNA synthetase, EC 6.1.1.19
   ATP + L-arginine + tRNA(Arg) -> AMP + Arg-tRNA(Arg) + diphosphate  (cytoplasm)
   Genes: YDR341C

3. Asparaginyl-tRNA synthetase, EC 6.1.1.22
   ATP + L-asparagine + tRNA(Asn) -> AMP + Asn-tRNA(Asn) + diphosphate  (cytoplasm)
   Genes: DED81
   Evidence: PMID 9605503

4. Aspartyl-tRNA synthetase, EC 6.1.1.12
   ATP + L-aspartate + tRNA(Asp) -> AMP + Asp-tRNA(Asp) + diphosphate  (cytoplasm)
   Genes: DPS1
   Evidence: PMID 3902099

5. cysteinyl-tRNA synthetase, EC 6.1.1.16
   ATP + L-cysteine + tRNA(Cys) -> AMP + Cys-tRNA(Cys) + diphosphate  (cytoplasm)
   Genes: CRS1
   Evidence: PMID 9523015

6. glutaminyl-tRNA synthetase, EC 6.1.1.18
   ATP + L-glutamine + tRNA(Gln) -> AMP + diphosphate + Gln-tRNA(Gln)  (cytoplasm)
   Genes: GLN4
   Evidence: PMID 2991203

7. glutamyl-tRNA synthetase, EC 6.1.1.17
   ATP + L-glutamate + tRNA(Glu) -> AMP + diphosphate + Glu-tRNA(Glu)  (cytoplasm)
   Genes: GUS1

8. glycyl-tRNA synthetase, EC 6.1.1.14
   ATP + L-glycine + tRNA(Gly) -> AMP + diphosphate + Gly-tRNA(Gly)  (cytoplasm)
   Genes: GRS1 or GRS2
   Evidence: PMID 10874035

9. histidyl-tRNA synthetase, EC 6.1.1.21
   ATP + L-histidine + tRNA(His) -> AMP + diphosphate + His-tRNA(His)  (cytoplasm)
   Genes: HTS1
   Evidence: PMID 1459448

10. isoleucyl-tRNA synthetase, EC 6.1.1.5
   ATP + L-isoleucine + tRNA(Ile) -> AMP + diphosphate + Ile-tRNA(Ile)  (cytoplasm)
   Genes: ILS1
   Evidence: PMID 7619074

11. leucyl-tRNA synthetase, EC 6.1.1.4
   ATP + L-leucine + tRNA(Leu) -> AMP + diphosphate + Leu-tRNA(Leu)  (cytoplasm)
   Genes: CDC60
   Evidence: PMID 9742237

12. lysyl-tRNA synthetase, EC 6.1.1.6
   ATP + L-lysine + tRNA(Lys) -> AMP + diphosphate + Lys-tRNA(Lys)  (cytoplasm)
   Genes: KRS1
   Evidence: PMID 2903861

13. methionyl-tRNA synthetase, EC 6.1.1.10
   ATP + L-methionine + tRNA(Met) -> AMP + diphosphate + Met-tRNA(Met)  (cytoplasm)
   Genes: MES1
   Evidence: PMID 6304034

14. phenylalanyl-tRNA synthetase, EC 6.1.1.20
   ATP + L-phenylalanine + tRNA(Phe) -> AMP + diphosphate + Phe-tRNA(Phe)  (cytoplasm)
   Genes: FRS2 and FRS1
   Evidence: PMID 3049607

15. prolyl-tRNA synthetase, EC 6.1.1.15
   ATP + L-proline + tRNA(Pro) -> AMP + diphosphate + Pro-tRNA(Pro)  (cytoplasm)
   Genes: YHR020W
   Note: model.S(601,719) curated (PR #222)

16. seryl-tRNA synthetase, EC 6.1.1.11
   ATP + L-serine + tRNA(Ser) -> AMP + diphosphate + Ser-tRNA(Ser)  (cytoplasm)
   Genes: SES1 or DIA4
   Evidence: PMID 3031581

17. threonyl-tRNA synthetase, EC 6.1.1.3
   ATP + L-threonine + tRNA(Thr) -> AMP + diphosphate + Thr-tRNA(Thr)  (cytoplasm)
   Genes: THS1
   Evidence: PMID 2995918

18. tryptophanyl-tRNA synthetase, EC 6.1.1.2
   ATP + L-tryptophan + tRNA(Trp) -> AMP + diphosphate + Trp-tRNA(Trp)  (cytoplasm)
   Genes: WRS1
   Evidence: PMID 9046085

19. tyrosyl-tRNA synthetase, EC 6.1.1.1
   ATP + L-tyrosine + tRNA(Tyr) -> AMP + diphosphate + Tyr-tRNA(Tyr)  (cytoplasm)
   Genes: TYS1
   Evidence: PMID 8509419

20. valyl-tRNA synthetase, EC 6.1.1.9
   ATP + L-valine + tRNA(Val) -> AMP + diphosphate + Val-tRNA(Val)  (cytoplasm)
   Genes: VAS1
   Evidence: PMID 3294828

21. valyl-tRNA synthetase, EC 6.1.1.9
   ATP + L-valine + tRNA(Val) -> AMP + diphosphate + Val-tRNA(Val)  (mitochondrion)
   Genes: VAS1
   Evidence: PMID 3294828

Subsystem: tRNA metabolism